Glycine cleavage system in Symbiobacterium thermophilum IAM 14863
Subsystem of Symbiobacterium_thermophilum_IAM_14863_SEED_model (yw595/SEED), a genome-scale metabolic model of Symbiobacterium thermophilum IAM 14863. It holds 3 reactions and 5 genes.

reaction | equation | compartment | EC | gene rule | PMID
rxn06600: S-aminomethyldihydrolipoylprotein:(6S)-tetrahydrofolate | Tetrahydrofolate + S-Aminomethyldihydrolipoylprotein => NH3 + 5-10-Methylenetetrahydrofolate + Dihydrolipolprotein | cytosol | 2.1.2.10 | peg.1854 and peg.1855 | -
rxn06493: dihydrolipoylprotein:NAD+ oxidoreductase | NAD + Dihydrolipolprotein <=> NADH + H+ + Lipoylprotein | cytosol | 1.8.1.4 | (peg.1852 and peg.1853 and peg.1854) or (peg.2088) | -
rxn06377: glycine:lipoylprotein oxidoreductase (decarboxylating and | Glycine + H+ + Lipoylprotein => CO2 + S-Aminomethyldihydrolipoylprotein | cytosol | 1.4.4.2 | peg.1852 and peg.1853 | -

Genes: peg.1854, peg.1855, peg.1852, peg.1853, peg.2088